SRR9222461.asm1 (Gibbons-Lab/2021_microbiome_course_data): Transport of unknown mechanism
Organism: an organism or community that the file does not name
7 reactions.
The model file names no subsystems; reactions are grouped by the subsystem or pathway that their identifiers have in BiGG, VMH, KEGG or MetaCyc, so a group may be only a fragment of its pathway.

1. 4 Aminobenzoate mitochondrial transport via diffusion
   4-Aminobenzoate [cytosol] <=> 4-Aminobenzoate [extracellular space]

2. Release of biotin across the basolatral membrane
   Biotin [cytosol] <=> Biotin [extracellular space]

3. DH23t
   2,3-Dihydroxybenzoate [cytosol] + H+ [cytosol] => 2,3-dihydroxybenzoate [extracellular space]

4. HAMt
   Hydroxylamine [extracellular space] => Hydroxylamine [cytosol]

5. IBTOLt
   Isobutanol [cytosol] => Isobutanol [extracellular space]

6. Transport of (R)-Pantothenate
   (R)-Pantothenate [extracellular space] <=> (R)-Pantothenate [cytosol]

7. Thiamine transprot (passive - red blood cell)
   Thiamin [extracellular space] <=> Thiamin [cytosol]